Amino Acid Metabolism in an organism or community that the file does not name
Subsystem of SRR9222439.asm1 (Gibbons-Lab/2021_microbiome_course_data), a genome-scale metabolic model of an organism or community that the file does not name. It holds 48 reactions and 22 genes.
The model file names no subsystems; reactions are grouped by the subsystem or pathway that their identifiers have in BiGG, VMH, KEGG or MetaCyc, so a group may be only a fragment of its pathway.

1. 2-Acetolactate methylmutase (2ACLMM)
   (S)-2-Acetolactate -> 2-Oxo-3-hydroxyisovalerate  (cytosol)
   Genes: k141_38_87

2. (R)-2,3-Dihydroxy-3-methylbutanoate:NADP+ oxidoreductase (KARA4)
   (R)-2,3-Dihydroxy-3-methylbutanoate + NADP+ <-> 2-Oxo-3-hydroxyisovalerate + H+ + NADPH  (cytosol)
   Genes: k141_38_87

3. 2 methylbutanal dehydrogenase acid forming (2MBALDH)
   2 methylbutyraldehyde + H2O + NAD+ <-> 2 methyl butanoic acid + 2 H+ + NADH  (cytosol)

4. Acetolactate synthase (ACLS_b), EC 2.2.1.6
   (S)-2-Acetolactate + Thiamine diphosphate <-> Hydroxy ethyl Thiamin diphosphate + Pyruvate  (cytosol)
   Genes: k141_38_91

5. O3-Acetyl-L-serine acetate-lyase (adding hydrogen sulfide) (ACSERHS)
   O-Acetyl-L-serine + Reduced thioredoxin + Thiosulfate -> Acetate + L-Cysteine + Sulfite + Oxidized thioredoxin + H+  (cytosol)
   Genes: k141_56_5

6. Aspartate transaminase (ASPTA4)
   2-Oxoglutarate + L-Cysteine -> L-Glutamate + Mercaptopyruvate  (cytosol)
   Genes: k141_76_357

7. Aminopeptidase (AMPEP5)
   Ala L glu L + H2O <-> L-Alanine + L-Glutamate  (cytosol)
   Genes: k141_76_316

8. Aminopeptidase (AMPEP12)
   Ala-Gln + H2O <-> L-Alanine + L-Glutamine  (cytosol)
   Genes: k141_76_316

9. Aminopeptidase (AMPEP13)
   Ala L asp L + H2O <-> L-Alanine + L-Aspartate  (cytosol)
   Genes: k141_76_316

10. Aminopeptidase (AMPEP14)
   H2O + H+ + Met L ala L C8H16N2O3S <-> L-Alanine + L-Methionine  (cytosol)
   Genes: k141_76_316

11. Aminopeptidase (AMPEP2)
   Ala-L-Thr-L + H2O <-> L-Alanine + L-Threonine  (cytosol)
   Genes: k141_76_316

12. Aminopeptidase (AMPEP4)
   L-alanylglycine + H2O <-> L-Alanine + Glycine  (cytosol)
   Genes: k141_76_316

13. Aminopeptidase (AMPEP6)
   Ala-Leu + H2O <-> L-Alanine + L-Leucine  (cytosol)
   Genes: k141_76_316

14. Aminopeptidase (AMPEP7)
   Ala-His + H2O <-> L-Alanine + L-Histidine  (cytosol)
   Genes: k141_76_316

15. Gly-Leu aminopeptidase (GLYLEUAP)
   Gly-Leu + H2O <-> Glycine + L-Leucine + H+  (cytosol)
   Genes: k141_76_316

16. Aminopeptidase (AMPEP1)
   Gly asn L + H2O <-> L-Asparagine + Glycine  (cytosol)
   Genes: k141_76_316

17. Aminopeptidase (AMPEP10)
   Gly asp L + H2O <-> L-Aspartate + Glycine  (cytosol)
   Genes: k141_76_316

18. Argininosuccinate synthase, reversible (ARGSS2)
   L-Aspartate + ATP + L-Citrulline -> AMP + N(omega)-(L-Arginino)succinate + Diphosphate + H+  (cytosol)
   Genes: k141_18_45

19. L-Aspartate 2-oxoglutarate aminotransferase (LASP2OA)
   L-Arogenate + Oxaloacetate <-> L-Aspartate + Prephenate + H+  (cytosol)
   Genes: k141_67_65

20. Aminopeptidase (AMPEP3)
   Gly-Gln + H2O <-> L-Glutamine + Glycine  (cytosol)
   Genes: k141_76_316

21. Carbamoyl-phosphate synthase (glutamine-hydrolysing) (CBPS_1)
   2 ATP + L-Glutamine + H2O + Bicarbonate -> 2 ADP + Carbamoyl phosphate + L-Glutamate + 2 H+ + Phosphate  (cytosol)
   Genes: k141_35_50 and k141_35_51

22. Ornithine carbamoyltransferase (OCBT_2)
   Carbamoyl phosphate + Ornithine <-> L-Citrulline + H+ + Phosphate  (cytosol)
   Genes: k141_18_44

23. Aminopeptidase (AMPEP8)
   Gly glu L + H2O <-> L-Glutamate + Glycine  (cytosol)
   Genes: k141_76_316

24. Ornithine transacetylase (ORNTAC), EC 2.3.1.35
   N2-Acetyl-L-ornithine + L-Glutamate <-> N-Acetyl-L-glutamate + Ornithine  (cytosol)
   Genes: k141_18_41

25. Aminopeptidase (AMPEP9)
   Gly-Met + H2O <-> Glycine + L-Methionine  (cytosol)
   Genes: k141_76_316

26. Gly-Cys aminopeptidase (GLYCYSAP)
   Gly-Cys + H2O <-> L-Cysteine + Glycine + H+  (cytosol)
   Genes: k141_76_316

27. Gly-Phe aminopeptidase (GLYPHEAP)
   Gly-Phe + H2O <-> Glycine + L-Phenylalanine + H+  (cytosol)
   Genes: k141_76_316

28. Gly-Try aminopeptidase (GLYTYRAP)
   Gly-Tyr + H2O <-> Glycine + L-Tyrosine + H+  (cytosol)
   Genes: k141_76_316

29. Pyridoxal-5-phosphate synthase (PLPS)
   Glyceraldehyde 3-phosphate + L-Glutamine + Alpha-D-Ribose 5-phosphate -> L-Glutamate + 3 H2O + H+ + Phosphate + Pyridoxal 5'-phosphate  (cytosol)
   Genes: k141_56_48 and k141_56_49

30. Pyridoxal-5-phosphate synthase (PLPS_1)
   Glyceraldehyde 3-phosphate + L-Glutamine + D-Ribulose 5-phosphate -> L-Glutamate + 3 H2O + H+ + Phosphate + Pyridoxal 5'-phosphate  (cytosol)
   Genes: k141_56_48 and k141_56_49

31. Phospho-threonine phosphatase (PTHRP)
   H2O + L-Threonine O-3-phosphate <-> Phosphate + L-Threonine  (cytosol)
   Genes: k141_76_432

32. Aminopeptidase (AMPEP11)
   Gly pro L C7H12N2O3 + H2O -> Glycine + H+ + L-Proline  (cytosol)
   Genes: k141_76_316

33. Aminopeptidase (AMPEP15)
   H2O + Proline-histidine-glutamine tripeptide -> L-Glutamate + L-Histidine + L-Proline  (cytosol)
   Genes: k141_76_316

34. Aminopeptidase (AMPEP16)
   H2O + Lysine-glutamine-glycine tripeptide -> L-Glutamate + Glycine + L-Lysine  (cytosol)
   Genes: k141_76_316

35. Aminopeptidase (AMPEP17)
   Glycine-glycine-glutamine tripeptide + H2O -> L-Glutamine + 2 Glycine  (cytosol)
   Genes: k141_76_316

36. Aminopeptidase (AMPEP18)
   H2O + Serine-glutamine-glycine tripeptide -> L-Glutamate + Glycine + L-Serine  (cytosol)
   Genes: k141_76_316

37. Aspartate-semialdehyde dehydrogenase (ASAD_1)
   4-Phospho-L-aspartate + NADPH + H+ <-> L-Aspartate 4-semialdehyde + NADP+ + Phosphate  (cytosol)
   Genes: k141_76_534

38. 3-deoxy-D-arabino-heptulosonate 7-phosphate synthetase (DDPA_1)
   D-Erythrose 4-phosphate + H2O + Phosphoenolpyruvate -> 2-Dehydro-3-deoxy-D-arabino-heptonate 7-phosphate + Phosphate  (cytosol)
   Genes: k141_38_68

39. 3-dehydroquinate synthase (DHQS_2)
   2-Dehydro-3-deoxy-D-arabino-heptonate 7-phosphate -> 3-Dehydroquinate + Phosphate  (cytosol)
   Genes: k141_38_70

40. Homoserine kinase (HSK_2)
   ATP + L-Homoserine -> ADP + O-Phospho-L-homoserine + H+  (cytosol)
   Genes: k141_76_491

41. 3-isopropylmalate dehydrogenase (IPMD_1)
   3-Carboxy-2-hydroxy-4-methylpentanoate + NAD+ -> (2S)-2-isopropyl-3-oxosuccinate + H+ + NADH  (cytosol)
   Genes: k141_38_90

42. (2S)-2-isopropyl-3-oxosuccinate decarboxylation (spontaneous) (IPMD2)
   (2S)-2-isopropyl-3-oxosuccinate + H+ -> 4-Methyl-2-oxopentanoate + CO2  (cytosol)

43. LL-diaminopimelate aminotransferase (LDAPAT), EC 2.6.1.83
   LL-2,6-Diaminoheptanedioate + 2-Oxoglutarate -> L-Glutamate + H2O + H+ + 2,3,4,5-Tetrahydrodipicolinate  (cytosol)
   Genes: k141_71_2

44. L-Histidinol NAD oxidoreductase (LHISO)
   L-Histidinol + NAD+ -> H+ + L-Histidinal + NADH  (cytosol)
   Genes: k141_67_64

45. L-Histidinal NAD oxidoreductase (LHIST)
   H2O + L-Histidinal + NAD+ -> 2 H+ + L-Histidine + NADH  (cytosol)
   Genes: k141_67_64

46. 5-methyltetrahydropteroyltriglutamate methyltransferase (MHPGLUT2)
   S-Adenosyl-L-homocysteine + H+ + 5 Methyltetrahydropteroyltri L glutamate C25H36N8O12 <-> S-Adenosyl-L-methionine + Tetrahydropteroyltri L glutamate C24H34N8O12  (cytosol)

47. 2 oxobutanoyl coa phosphotransacetylation (PTAILE)
   2-Methylbutanoyl-CoA + Phosphate -> 2 methylbutanoyl p + CoA  (cytosol)

48. 2 methylbutanoyl p acyl kinase (ACKILE)
   2 methylbutanoyl p + ADP -> 2 methyl butanoic acid + ATP  (cytosol)
   Genes: k141_76_116

Genes: k141_38_87, k141_76_116, k141_38_91, k141_56_5, k141_76_316, k141_18_45, k141_76_534, k141_76_357, k141_35_50, k141_35_51, k141_38_68, k141_38_70, k141_76_491, k141_38_90, k141_67_65, k141_71_2, k141_67_64, k141_18_44, k141_18_41, k141_56_48, k141_56_49, k141_76_432